Pathway: Fatty acid metabolism - Arachidicoccus ginsenosidivorans
KEGG pathway agi01212
Organism: Arachidicoccus ginsenosidivorans (Prokaryotes > Bacteria > Bacteroidota > Arachidicoccus)
Projected from a reference pathway through KEGG orthologs, so not all of it need apply to this organism.
Class: Pathway map

## Fatty acid biosynthesis, elongation (module M00083, complete in this genome)
1) Acetyl-[acyl-carrier protein] + Malonyl-[acyl-carrier protein] => Acetoacetyl-[acp]. Acetyl-[acyl-carrier protein] + Malonyl-[acyl-carrier protein] <=> Acetoacetyl-[acp] + CO2 + Acyl-carrier protein (R04355, EC 2.3.1.179, 2.3.1.41). Catalysed by 3-oxoacyl-[acyl-carrier-protein] synthase I: FSB73_05835, FSB73_05845; 3-oxoacyl-[acyl-carrier-protein] synthase II: fabF (FSB73_08530).
2) Acetoacetyl-[acp] => (3R)-3-Hydroxybutanoyl-[acyl-carrier protein]. (3R)-3-Hydroxybutanoyl-[acyl-carrier protein] + NADP+ <=> Acetoacetyl-[acp] + NADPH + H+ (R04533, EC 1.1.1.100). Catalysed by 3-oxoacyl-[acyl-carrier protein] reductase: FSB73_03665, FSB73_05820, fabG (FSB73_06570), FSB73_16525.
3) (3R)-3-Hydroxybutanoyl-[acyl-carrier protein] => But-2-enoyl-[acyl-carrier protein]. (3R)-3-Hydroxybutanoyl-[acyl-carrier protein] <=> But-2-enoyl-[acyl-carrier protein] + H2O (R04428, EC 4.2.1.59). Catalysed by 3-hydroxyacyl-[acyl-carrier-protein] dehydratase: FSB73_05850; UDP-3-O-[3-hydroxymyristoyl] N-acetylglucosamine deacetylase / 3-hydroxyacyl-[acyl-carrier-protein] dehydratase: FSB73_12695.
4) But-2-enoyl-[acyl-carrier protein] => Butyryl-[acp]. Butyryl-[acp] + NAD+ <=> But-2-enoyl-[acyl-carrier protein] + NADH + H+ (R04429, EC 1.3.1.9). Catalysed by enoyl-[acyl-carrier protein] reductase I: FSB73_05830, FSB73_10240. Alternatively: Butyryl-[acp] + NADP+ <=> But-2-enoyl-[acyl-carrier protein] + NADPH + H+ (R04430, EC 1.3.1.10). Catalysed by enoyl-[acyl-carrier protein] reductase I: FSB73_05830, FSB73_10240.
5) Butyryl-[acp] + Malonyl-[acyl-carrier protein] => 3-Oxohexanoyl-[acp]. Butyryl-[acp] + Malonyl-[acyl-carrier protein] <=> 3-Oxohexanoyl-[acp] + CO2 + Acyl-carrier protein (R04952, EC 2.3.1.179, 2.3.1.41). Catalysed by 3-oxoacyl-[acyl-carrier-protein] synthase I: FSB73_05835, FSB73_05845; 3-oxoacyl-[acyl-carrier-protein] synthase II: fabF.
6) 3-Oxohexanoyl-[acp] => (3R)-3-Hydroxyhexanoyl-[acyl-carrier protein]. (3R)-3-Hydroxyhexanoyl-[acyl-carrier protein] + NADP+ <=> 3-Oxohexanoyl-[acp] + NADPH + H+ (R04953, EC 1.1.1.100). Catalysed by 3-oxoacyl-[acyl-carrier protein] reductase: FSB73_03665, FSB73_05820, fabG, FSB73_16525.
7) (3R)-3-Hydroxyhexanoyl-[acyl-carrier protein] => trans-Hex-2-enoyl-[acp]. (3R)-3-Hydroxyhexanoyl-[acyl-carrier protein] <=> trans-Hex-2-enoyl-[acp] + H2O (R04954, EC 4.2.1.59). Catalysed by 3-hydroxyacyl-[acyl-carrier-protein] dehydratase: FSB73_05850; UDP-3-O-[3-hydroxymyristoyl] N-acetylglucosamine deacetylase / 3-hydroxyacyl-[acyl-carrier-protein] dehydratase: FSB73_12695.
8) trans-Hex-2-enoyl-[acp] => Hexanoyl-[acp]. Hexanoyl-[acp] + NAD+ <=> trans-Hex-2-enoyl-[acp] + NADH + H+ (R04955, EC 1.3.1.9). Catalysed by enoyl-[acyl-carrier protein] reductase I: FSB73_05830, FSB73_10240. Alternatively: Hexanoyl-[acp] + NADP+ <=> trans-Hex-2-enoyl-[acp] + NADPH + H+ (R04956, EC 1.3.1.10). Catalysed by enoyl-[acyl-carrier protein] reductase I: FSB73_05830, FSB73_10240.
9) Hexanoyl-[acp] + Malonyl-[acyl-carrier protein] => 3-Oxooctanoyl-[acp]. Hexanoyl-[acp] + Malonyl-[acyl-carrier protein] <=> 3-Oxooctanoyl-[acp] + CO2 + Acyl-carrier protein (R04957, EC 2.3.1.179, 2.3.1.41). Catalysed by 3-oxoacyl-[acyl-carrier-protein] synthase I: FSB73_05835, FSB73_05845; 3-oxoacyl-[acyl-carrier-protein] synthase II: fabF.
10) 3-Oxooctanoyl-[acp] => (3R)-3-Hydroxyoctanoyl-[acyl-carrier protein]. (3R)-3-Hydroxyoctanoyl-[acyl-carrier protein] + NADP+ <=> 3-Oxooctanoyl-[acp] + NADPH + H+ (R04536, EC 1.1.1.100). Catalysed by 3-oxoacyl-[acyl-carrier protein] reductase: FSB73_03665, FSB73_05820, fabG, FSB73_16525.
11) (3R)-3-Hydroxyoctanoyl-[acyl-carrier protein] => trans-Oct-2-enoyl-[acp]. (3R)-3-Hydroxyoctanoyl-[acyl-carrier protein] <=> trans-Oct-2-enoyl-[acp] + H2O (R04537, EC 4.2.1.59). Catalysed by 3-hydroxyacyl-[acyl-carrier-protein] dehydratase: FSB73_05850; UDP-3-O-[3-hydroxymyristoyl] N-acetylglucosamine deacetylase / 3-hydroxyacyl-[acyl-carrier-protein] dehydratase: FSB73_12695.
12) trans-Oct-2-enoyl-[acp] => Octanoyl-[acp]. Octanoyl-[acp] + NAD+ <=> trans-Oct-2-enoyl-[acp] + NADH + H+ (R04958, EC 1.3.1.9). Catalysed by enoyl-[acyl-carrier protein] reductase I: FSB73_05830, FSB73_10240. Alternatively: Octanoyl-[acp] + NADP+ <=> trans-Oct-2-enoyl-[acp] + NADPH + H+ (R04959, EC 1.3.1.10). Catalysed by enoyl-[acyl-carrier protein] reductase I: FSB73_05830, FSB73_10240.
13) Octanoyl-[acp] + Malonyl-[acyl-carrier protein] => 3-Oxodecanoyl-[acp]. Octanoyl-[acp] + Malonyl-[acyl-carrier protein] <=> 3-Oxodecanoyl-[acp] + CO2 + Acyl-carrier protein (R04960, EC 2.3.1.179, 2.3.1.41). Catalysed by 3-oxoacyl-[acyl-carrier-protein] synthase I: FSB73_05835, FSB73_05845; 3-oxoacyl-[acyl-carrier-protein] synthase II: fabF.
14) 3-Oxodecanoyl-[acp] => (3R)-3-Hydroxydecanoyl-[acyl-carrier protein]. (3R)-3-Hydroxydecanoyl-[acyl-carrier protein] + NADP+ <=> 3-Oxodecanoyl-[acp] + NADPH (R04534, EC 1.1.1.100). Catalysed by 3-oxoacyl-[acyl-carrier protein] reductase: FSB73_03665, FSB73_05820, fabG, FSB73_16525.
15) (3R)-3-Hydroxydecanoyl-[acyl-carrier protein] => trans-Dec-2-enoyl-[acp]. (3R)-3-Hydroxydecanoyl-[acyl-carrier protein] <=> trans-Dec-2-enoyl-[acp] + H2O (R04535, EC 4.2.1.59). Catalysed by 3-hydroxyacyl-[acyl-carrier-protein] dehydratase: FSB73_05850; UDP-3-O-[3-hydroxymyristoyl] N-acetylglucosamine deacetylase / 3-hydroxyacyl-[acyl-carrier-protein] dehydratase: FSB73_12695.
16) trans-Dec-2-enoyl-[acp] => Decanoyl-[acp]. Decanoyl-[acp] + NAD+ <=> trans-Dec-2-enoyl-[acp] + NADH + H+ (R04961, EC 1.3.1.9). Catalysed by enoyl-[acyl-carrier protein] reductase I: FSB73_05830, FSB73_10240. Alternatively: Decanoyl-[acp] + NADP+ <=> trans-Dec-2-enoyl-[acp] + NADPH + H+ (R04962, EC 1.3.1.10). Catalysed by enoyl-[acyl-carrier protein] reductase I: FSB73_05830, FSB73_10240.
17) Decanoyl-[acp] + Malonyl-[acyl-carrier protein] => 3-Oxododecanoyl-[acp]. Decanoyl-[acp] + Malonyl-[acyl-carrier protein] <=> 3-Oxododecanoyl-[acp] + CO2 + Acyl-carrier protein (R04963, EC 2.3.1.179, 2.3.1.41). Catalysed by 3-oxoacyl-[acyl-carrier-protein] synthase I: FSB73_05835, FSB73_05845; 3-oxoacyl-[acyl-carrier-protein] synthase II: fabF.
18) 3-Oxododecanoyl-[acp] => (3R)-3-Hydroxydodecanoyl-[acyl-carrier protein]. (3R)-3-Hydroxydodecanoyl-[acyl-carrier protein] + NADP+ <=> 3-Oxododecanoyl-[acp] + NADPH + H+ (R04964, EC 1.1.1.100). Catalysed by 3-oxoacyl-[acyl-carrier protein] reductase: FSB73_03665, FSB73_05820, fabG, FSB73_16525.
19) (3R)-3-Hydroxydodecanoyl-[acyl-carrier protein] => trans-Dodec-2-enoyl-[acp]. (3R)-3-Hydroxydodecanoyl-[acyl-carrier protein] <=> trans-Dodec-2-enoyl-[acp] + H2O (R04965, EC 4.2.1.59). Catalysed by 3-hydroxyacyl-[acyl-carrier-protein] dehydratase: FSB73_05850; UDP-3-O-[3-hydroxymyristoyl] N-acetylglucosamine deacetylase / 3-hydroxyacyl-[acyl-carrier-protein] dehydratase: FSB73_12695.
20) trans-Dodec-2-enoyl-[acp] => Dodecanoyl-[acyl-carrier protein]. Dodecanoyl-[acyl-carrier protein] + NAD+ <=> trans-Dodec-2-enoyl-[acp] + NADH + H+ (R04724, EC 1.3.1.9). Catalysed by enoyl-[acyl-carrier protein] reductase I: FSB73_05830, FSB73_10240. Alternatively: Dodecanoyl-[acyl-carrier protein] + NADP+ <=> trans-Dodec-2-enoyl-[acp] + NADPH + H+ (R04725, EC 1.3.1.10). Catalysed by enoyl-[acyl-carrier protein] reductase I: FSB73_05830, FSB73_10240.
21) Dodecanoyl-[acyl-carrier protein] + Malonyl-[acyl-carrier protein] => 3-Oxotetradecanoyl-[acp]. Dodecanoyl-[acyl-carrier protein] + Malonyl-[acyl-carrier protein] <=> 3-Oxotetradecanoyl-[acp] + CO2 + Acyl-carrier protein (R04726, EC 2.3.1.179, 2.3.1.41). Catalysed by 3-oxoacyl-[acyl-carrier-protein] synthase I: FSB73_05835, FSB73_05845; 3-oxoacyl-[acyl-carrier-protein] synthase II: fabF.
22) 3-Oxotetradecanoyl-[acp] => (3R)-3-Hydroxytetradecanoyl-[acyl-carrier protein]. (3R)-3-Hydroxytetradecanoyl-[acyl-carrier protein] + NADP+ <=> 3-Oxotetradecanoyl-[acp] + NADPH + H+ (R04566, EC 1.1.1.100). Catalysed by 3-oxoacyl-[acyl-carrier protein] reductase: FSB73_03665, FSB73_05820, fabG, FSB73_16525.
23) (3R)-3-Hydroxytetradecanoyl-[acyl-carrier protein] => trans-Tetradec-2-enoyl-[acp]. (3R)-3-Hydroxytetradecanoyl-[acyl-carrier protein] <=> trans-Tetradec-2-enoyl-[acp] + H2O (R04568, EC 4.2.1.59). Catalysed by 3-hydroxyacyl-[acyl-carrier-protein] dehydratase: FSB73_05850; UDP-3-O-[3-hydroxymyristoyl] N-acetylglucosamine deacetylase / 3-hydroxyacyl-[acyl-carrier-protein] dehydratase: FSB73_12695.
24) trans-Tetradec-2-enoyl-[acp] => Tetradecanoyl-[acp]. Tetradecanoyl-[acp] + NAD+ <=> trans-Tetradec-2-enoyl-[acp] + NADH + H+ (R04966, EC 1.3.1.9). Catalysed by enoyl-[acyl-carrier protein] reductase I: FSB73_05830, FSB73_10240. Alternatively: Tetradecanoyl-[acp] + NADP+ <=> trans-Tetradec-2-enoyl-[acp] + NADPH + H+ (R04967, EC 1.3.1.10). Catalysed by enoyl-[acyl-carrier protein] reductase I: FSB73_05830, FSB73_10240.
25) Tetradecanoyl-[acp] + Malonyl-[acyl-carrier protein] => 3-Oxohexadecanoyl-[acp]. Tetradecanoyl-[acp] + Malonyl-[acyl-carrier protein] <=> 3-Oxohexadecanoyl-[acp] + CO2 + Acyl-carrier protein (R04968, EC 2.3.1.179, 2.3.1.41). Catalysed by 3-oxoacyl-[acyl-carrier-protein] synthase I: FSB73_05835, FSB73_05845; 3-oxoacyl-[acyl-carrier-protein] synthase II: fabF.
26) 3-Oxohexadecanoyl-[acp] => (3R)-3-Hydroxypalmitoyl-[acyl-carrier protein]. (3R)-3-Hydroxypalmitoyl-[acyl-carrier protein] + NADP+ <=> 3-Oxohexadecanoyl-[acp] + NADPH + H+ (R04543, EC 1.1.1.100). Catalysed by 3-oxoacyl-[acyl-carrier protein] reductase: FSB73_03665, FSB73_05820, fabG, FSB73_16525.
27) (3R)-3-Hydroxypalmitoyl-[acyl-carrier protein] => trans-Hexadec-2-enoyl-[acp]. (3R)-3-Hydroxypalmitoyl-[acyl-carrier protein] <=> trans-Hexadec-2-enoyl-[acp] + H2O (R04544, EC 4.2.1.59). Catalysed by 3-hydroxyacyl-[acyl-carrier-protein] dehydratase: FSB73_05850; UDP-3-O-[3-hydroxymyristoyl] N-acetylglucosamine deacetylase / 3-hydroxyacyl-[acyl-carrier-protein] dehydratase: FSB73_12695.
28) trans-Hexadec-2-enoyl-[acp] => Hexadecanoyl-[acp]. Hexadecanoyl-[acp] + NAD+ <=> trans-Hexadec-2-enoyl-[acp] + NADH + H+ (R04969, EC 1.3.1.9). Catalysed by enoyl-[acyl-carrier protein] reductase I: FSB73_05830, FSB73_10240. Alternatively: Hexadecanoyl-[acp] + NADP+ <=> trans-Hexadec-2-enoyl-[acp] + NADPH + H+ (R04970, EC 1.3.1.10). Catalysed by enoyl-[acyl-carrier protein] reductase I: FSB73_05830, FSB73_10240.

## Fatty acid biosynthesis, initiation (module M00082, partly present)
1) Acetyl-CoA => Malonyl-CoA. ATP + Acetyl-CoA + HCO3- <=> ADP + Orthophosphate + Malonyl-CoA (R00742, EC 6.4.1.2). Catalysed by acetyl-CoA carboxylase, biotin carboxylase subunit: accC (FSB73_12750); acetyl-CoA carboxylase carboxyl transferase subunit alpha: FSB73_18995; acetyl-CoA carboxylase carboxyl transferase subunit beta: FSB73_15005.
2) Malonyl-CoA => Malonyl-[acyl-carrier protein]. Malonyl-CoA + Acyl-carrier protein <=> CoA + Malonyl-[acyl-carrier protein] (R01626, EC 2.3.1.39). Catalysed by [acyl-carrier-protein] S-malonyltransferase: fabD (FSB73_09130).
3) From the substrate of step 1: Acetyl-CoA => Acetyl-[acyl-carrier protein]. Reaction R01624. No gene is listed for this step.
4) Acetyl-[acyl-carrier protein] + Malonyl-[acyl-carrier protein] => Acetoacetyl-[acp]. Reaction R04355 (FSB73_05835, FSB73_05845, fabF), as in step 1 of module M00083.
- Alternative to steps 3-4: Acetyl-CoA + Malonyl-[acyl-carrier protein] => Acetoacetyl-[acp]. Acetyl-CoA + Malonyl-[acyl-carrier protein] <=> Acetoacetyl-[acp] + CoA + CO2 (R10707, EC 2.3.1.180). Catalysed by 3-oxoacyl-[acyl-carrier-protein] synthase III: FSB73_12340.

## Further reactions
- trans-Hexadec-2-enoyl-CoA <=> (S)-3-Hydroxyhexadecanoyl-CoA. (S)-3-Hydroxyhexadecanoyl-CoA <=> trans-Hexadec-2-enoyl-CoA + H2O (R04738, EC 4.2.1.17). Catalysed by 3-hydroxyacyl-CoA dehydrogenase / enoyl-CoA hydratase / 3-hydroxybutyryl-CoA epimerase: FSB73_05890.
- (S)-3-Hydroxyhexadecanoyl-CoA <=> 3-Oxopalmitoyl-CoA. (S)-3-Hydroxyhexadecanoyl-CoA + NAD+ <=> 3-Oxopalmitoyl-CoA + NADH + H+ (R04737, EC 1.1.1.35). Catalysed by 3-hydroxyacyl-CoA dehydrogenase / enoyl-CoA hydratase / 3-hydroxybutyryl-CoA epimerase: FSB73_05890.
- trans-Tetradec-2-enoyl-CoA <=> (S)-3-Hydroxytetradecanoyl-CoA. (S)-3-Hydroxytetradecanoyl-CoA <=> trans-Tetradec-2-enoyl-CoA + H2O (R04740, EC 4.2.1.17). Catalysed by 3-hydroxyacyl-CoA dehydrogenase / enoyl-CoA hydratase / 3-hydroxybutyryl-CoA epimerase: FSB73_05890.
- (S)-3-Hydroxytetradecanoyl-CoA <=> 3-Oxotetradecanoyl-CoA. (S)-3-Hydroxytetradecanoyl-CoA + NAD+ <=> 3-Oxotetradecanoyl-CoA + NADH (R04739, EC 1.1.1.35). Catalysed by 3-hydroxyacyl-CoA dehydrogenase / enoyl-CoA hydratase / 3-hydroxybutyryl-CoA epimerase: FSB73_05890.
- 2-trans-Dodecenoyl-CoA <=> (S)-3-Hydroxydodecanoyl-CoA. (S)-3-Hydroxydodecanoyl-CoA <=> 2-trans-Dodecenoyl-CoA + H2O (R04170, EC 4.2.1.17). Catalysed by 3-hydroxyacyl-CoA dehydrogenase / enoyl-CoA hydratase / 3-hydroxybutyryl-CoA epimerase: FSB73_05890.
- (S)-3-Hydroxydodecanoyl-CoA <=> 3-Oxododecanoyl-CoA. (S)-3-Hydroxydodecanoyl-CoA + NAD+ <=> 3-Oxododecanoyl-CoA + NADH + H+ (R04741, EC 1.1.1.35). Catalysed by 3-hydroxyacyl-CoA dehydrogenase / enoyl-CoA hydratase / 3-hydroxybutyryl-CoA epimerase: FSB73_05890.
- trans-Dec-2-enoyl-CoA <=> (S)-Hydroxydecanoyl-CoA. (S)-Hydroxydecanoyl-CoA <=> trans-Dec-2-enoyl-CoA + H2O (R04744, EC 4.2.1.17). Catalysed by 3-hydroxyacyl-CoA dehydrogenase / enoyl-CoA hydratase / 3-hydroxybutyryl-CoA epimerase: FSB73_05890.
- trans-Oct-2-enoyl-CoA <=> (S)-3-Hydroxyoctanoyl-CoA. (S)-3-Hydroxyoctanoyl-CoA <=> trans-Oct-2-enoyl-CoA + H2O (R04746, EC 4.2.1.17). Catalysed by 3-hydroxyacyl-CoA dehydrogenase / enoyl-CoA hydratase / 3-hydroxybutyryl-CoA epimerase: FSB73_05890.
- (S)-3-Hydroxyoctanoyl-CoA <=> 3-Oxooctanoyl-CoA. (S)-3-Hydroxyoctanoyl-CoA + NAD+ <=> 3-Oxooctanoyl-CoA + NADH + H+ (R04745, EC 1.1.1.35). Catalysed by 3-hydroxyacyl-CoA dehydrogenase / enoyl-CoA hydratase / 3-hydroxybutyryl-CoA epimerase: FSB73_05890.
- trans-Hex-2-enoyl-CoA <=> (S)-Hydroxyhexanoyl-CoA. (S)-Hydroxyhexanoyl-CoA <=> trans-Hex-2-enoyl-CoA + H2O (R04749, EC 4.2.1.17). Catalysed by 3-hydroxyacyl-CoA dehydrogenase / enoyl-CoA hydratase / 3-hydroxybutyryl-CoA epimerase: FSB73_05890.
- (S)-Hydroxyhexanoyl-CoA <=> 3-Oxohexanoyl-CoA. (S)-Hydroxyhexanoyl-CoA + NAD+ <=> 3-Oxohexanoyl-CoA + NADH + H+ (R04748, EC 1.1.1.35). Catalysed by 3-hydroxyacyl-CoA dehydrogenase / enoyl-CoA hydratase / 3-hydroxybutyryl-CoA epimerase: FSB73_05890.
- 3-Oxohexanoyl-CoA <=> Butanoyl-CoA + Acetyl-CoA. Acetyl-CoA + Butanoyl-CoA <=> CoA + 3-Oxohexanoyl-CoA (R01177, EC 2.3.1.9). Catalysed by acetyl-CoA C-acetyltransferase: FSB73_01215.
- Crotonoyl-CoA <=> (S)-3-Hydroxybutanoyl-CoA. (S)-3-Hydroxybutanoyl-CoA <=> Crotonoyl-CoA + H2O (R03026, EC 4.2.1.17). Catalysed by 3-hydroxyacyl-CoA dehydrogenase / enoyl-CoA hydratase / 3-hydroxybutyryl-CoA epimerase: FSB73_05890.
- (S)-3-Hydroxybutanoyl-CoA <=> Acetoacetyl-CoA. (S)-3-Hydroxybutanoyl-CoA + NAD+ <=> Acetoacetyl-CoA + NADH + H+ (R01975, EC 1.1.1.35). Catalysed by 3-hydroxyacyl-CoA dehydrogenase / enoyl-CoA hydratase / 3-hydroxybutyryl-CoA epimerase: FSB73_05890.
- Acetoacetyl-CoA <=> Acetyl-CoA. 2 Acetyl-CoA <=> CoA + Acetoacetyl-CoA (R00238, EC 2.3.1.9). Catalysed by acetyl-CoA C-acetyltransferase: FSB73_01215.
- Hexadecanoic acid => Palmitoyl-CoA. ATP + Hexadecanoic acid + CoA <=> AMP + Palmitoyl-CoA + Diphosphate (R01280, EC 6.2.1.3). Catalysed by long-chain-fatty-acid---CoA ligase: FSB73_08845.
- Hexadecanoyl-[acp] => 3-Oxostearoyl-[acp]. Hexadecanoyl-[acp] + Malonyl-[acyl-carrier protein] <=> 3-Oxostearoyl-[acp] + Acyl-carrier protein + CO2 (R07762, EC 2.3.1.179, 2.3.1.41). Catalysed by 3-oxoacyl-[acyl-carrier-protein] synthase I: FSB73_05835, FSB73_05845; 3-oxoacyl-[acyl-carrier-protein] synthase II: fabF.
- 3-Oxostearoyl-[acp] => (3R)-3-Hydroxyoctadecanoyl-[acyl-carrier protein]. 3-Oxostearoyl-[acp] + NADPH + H+ <=> (3R)-3-Hydroxyoctadecanoyl-[acyl-carrier protein] + NADP+ (R07763, EC 1.1.1.100). Catalysed by 3-oxoacyl-[acyl-carrier protein] reductase: FSB73_03665, FSB73_05820, fabG, FSB73_16525.
- (3R)-3-Hydroxyoctadecanoyl-[acyl-carrier protein] => (2E)-Octadecenoyl-[acp]. (3R)-3-Hydroxyoctadecanoyl-[acyl-carrier protein] <=> (2E)-Octadecenoyl-[acp] + H2O (R07764, EC 2.3.1.-, 4.2.1.-). Catalysed by 3-hydroxyacyl-[acyl-carrier-protein] dehydratase: FSB73_05850.
- (2E)-Octadecenoyl-[acp] => Octadecanoyl-[acyl-carrier protein]. (2E)-Octadecenoyl-[acp] + NADH + H+ <=> Octadecanoyl-[acyl-carrier protein] + NAD+ (R07765, EC 1.3.1.9). Catalysed by enoyl-[acyl-carrier protein] reductase I: FSB73_05830, FSB73_10240.

## Modules complete in this genome
- beta-Oxidation, acyl-CoA synthesis (M00086)
- Fatty acid biosynthesis, elongation (M00083)
